Murein Recycling in an organism or community that the file does not name
Subsystem of NT5021 (franciscozorrilla/melanie_screen_GEMs), a genome-scale metabolic model of an organism or community that the file does not name. It holds 15 reactions and 10 genes.
The model file names no subsystems; reactions are grouped by the subsystem or pathway that their identifiers have in BiGG, VMH, KEGG or MetaCyc, so a group may be only a fragment of its pathway.

1. D-alanine-D-alanine dipeptidase (ALAALAD), EC 3.4.13.22
   D-Alanyl-D-alanine + H2O → 2 D-Alanine  (cytosol)
   Genes: NZ_AP021898_1_497

2. Murein D,D-endopeptidase (murein5px4p) (periplasm) (MDDEP3pp)
   H2O + Two disacharide linked murein units, pentapeptide crosslinked tetrapeptide (A2pm->D-ala) (middle of chain) → Two linked disacharide pentapeptide and tetrapeptide murein units (uncrosslinked, middle of chain)  (periplasm)
   Genes: NZ_AP021898_1_497

3. Murein D,D-endopeptidase (murein4px4px4p) (periplasm) (MDDEP4pp)
   H2O + Three disacharide linked murein units (tetrapeptide crosslinked tetrapeptide (A2pm->D-ala) & tetrapeptide corsslinked tetrapeptide (A2pm->D-ala)) (middle of chain) → Three disacharide linked murein units (tetrapeptide crosslinked tetrapeptide (A2pm->D-ala), one uncrosslinked tetrapaptide) (middle of chain)  (periplasm)
   Genes: NZ_AP021898_1_497

4. Murein lytic transglycosylase (murein4px4p4p) (periplasm) (MLTGY4pp)
   Three disacharide linked murein units (tetrapeptide crosslinked tetrapeptide (A2pm->D-ala), one uncrosslinked tetrapaptide) (middle of chain) → N-Acetyl-D-glucosamine(anhydrous)N-Acetylmuramyl-tetrapeptide + Two disacharide linked murein units, tetrapeptide corsslinked tetrapeptide (A2pm->D-ala) (middle of chain)  (periplasm)

5. N-Acetyl-D-glucosamine(anhydrous)N-Acetylmuramyl-tetrapeptide amidase (periplasm) (AGM4PApp)
   N-Acetyl-D-glucosamine(anhydrous)N-Acetylmuramyl-tetrapeptide + H2O → L-alanine-D-glutamate-meso-2,6-diaminoheptanedioate-D-alanine + N-Acetyl-D-glucosamine(anhydrous)N-Acetylmuramic acid  (periplasm)
   Genes: NZ_AP021898_1_1037

6. Tetrapeptide (LalaDgluMdapDala) transport via ABC system (periplasm) (4PEPTabcpp)
   ATP [cytosol] + H2O [cytosol] + L-alanine-D-glutamate-meso-2,6-diaminoheptanedioate-D-alanine [periplasm] → L-alanine-D-glutamate-meso-2,6-diaminoheptanedioate-D-alanine [cytosol] + ADP [cytosol] + H+ [cytosol] + Phosphate [cytosol]
   Genes: (NZ_AP021898_1_153 and NZ_AP021898_1_154 and NZ_AP021898_1_2037 and NZ_AP021898_1_379) or (NZ_AP021898_1_153 and NZ_AP021898_1_154 and NZ_AP021898_1_155 and NZ_AP021898_1_2037 and NZ_AP021898_1_379)

7. UDP-N-acetylmuramate:L-alanyl-gamma-D-glutamyl-meso-diaminopimelate-D-alanine ligase (UM4PL)
   L-alanine-D-glutamate-meso-2,6-diaminoheptanedioate-D-alanine + ATP + UDP-N-acetylmuramate → ADP + H+ + Phosphate + UDP-N-acetylmuramoyl-L-alanyl-D-gamma-glutamyl-meso-2,6-diaminopimelate-D-alanine  (cytosol)
   Genes: NZ_AP021898_1_1019

8. UDP-N-acetylmuramoyl-L-alanyl-D-gamma-glutamyl-meso-2,6-diaminopimelate-D-alanine L,D-carboxypeptidase (UM4PCP)
   H2O + UDP-N-acetylmuramoyl-L-alanyl-D-gamma-glutamyl-meso-2,6-diaminopimelate-D-alanine → D-Alanine + UDP-N-acetylmuramoyl-L-alanyl-D-gamma-glutamyl-meso-2,6-diaminopimelate  (cytosol)

9. Murein D,D-endopeptidase (murein4px4p) (periplasm) (MDDEP1pp)
   H2O + Two disacharide linked murein units, tetrapeptide corsslinked tetrapeptide (A2pm->D-ala) (middle of chain) → Two linked disacharide tetrapeptide murein units (uncrosslinked, middle of chain)  (periplasm)
   Genes: NZ_AP021898_1_497

10. Murein lytic transglycosylase (murein4p4p) (periplasm) (MLTGY1pp)
   Two linked disacharide tetrapeptide murein units (uncrosslinked, middle of chain) → 2 N-Acetyl-D-glucosamine(anhydrous)N-Acetylmuramyl-tetrapeptide  (periplasm)

11. Murein L,D-endopeptidase (murein5px3p) (periplasm) (MLDEP2pp)
   H2O + Two disacharide linked murein units, pentapeptide corsslinked tripeptide (A2pm->A2pm) (middle of chain) → Two linked disacharide pentapeptide and tripeptide murein units (uncrosslinked, middle of chain)  (periplasm)
   Genes: NZ_AP021898_1_1427 or NZ_AP021898_1_631

12. Murein lytic transglycosylase (murein4p3p) (periplasm) (MLTGY2pp)
   Two linked disacharide tetrapeptide and tripeptide murein units (uncrosslinked, middle of chain) → N-Acetyl-D-glucosamine(anhydrous)N-Acetylmuramyl-tripeptide + N-Acetyl-D-glucosamine(anhydrous)N-Acetylmuramyl-tetrapeptide  (periplasm)

13. N-Acetyl-D-glucosamine(anhydrous)N-Acetylmuramyl-tripeptide amidase (periplasm) (AGM3PApp)
   N-Acetyl-D-glucosamine(anhydrous)N-Acetylmuramyl-tripeptide + H2O → L-alanine-D-glutamate-meso-2,6-diaminoheptanedioate + N-Acetyl-D-glucosamine(anhydrous)N-Acetylmuramic acid  (periplasm)
   Genes: NZ_AP021898_1_1037

14. Tripeptide (LalaDgluMdap) transport via ABC system (periplasm) (3PEPTabcpp)
   ATP [cytosol] + H2O [cytosol] + L-alanine-D-glutamate-meso-2,6-diaminoheptanedioate [periplasm] → L-alanine-D-glutamate-meso-2,6-diaminoheptanedioate [cytosol] + ADP [cytosol] + H+ [cytosol] + Phosphate [cytosol]
   Genes: NZ_AP021898_1_153 and NZ_AP021898_1_154 and NZ_AP021898_1_2037 and NZ_AP021898_1_379

15. UDP-N-acetylmuramate:L-alanyl-gamma-D-glutamyl-meso-diaminopimelate ligase (UM3PL)
   L-alanine-D-glutamate-meso-2,6-diaminoheptanedioate + ATP + UDP-N-acetylmuramate → ADP + H+ + Phosphate + UDP-N-acetylmuramoyl-L-alanyl-D-gamma-glutamyl-meso-2,6-diaminopimelate  (cytosol)
   Genes: NZ_AP021898_1_1019